Metabolic pathways - Clostridium septicum (part 4 of 5)
KEGG pathway csep01100
Organism: Clostridium septicum (Prokaryotes > Bacteria > Clostridia > Clostridium)
Genes are placed on KEGG's reference pathway by orthology. The organism may not use every step.

Further reactions
  L-Cysteine + [Enzyme]-cysteine <=> [Enzyme]-S-sulfanylcysteine. [Enzyme]-cysteine + L-Cysteine <=> [Enzyme]-S-sulfanylcysteine + L-Alanine (R07460, EC 2.8.1.7). Catalysed by cysteine desulfurase: nifS (CP523_01185), CP523_02460.
  Pyruvate <=> (R)-Lactate. (R)-Lactate + 2 NAD+ + 2 Reduced ferredoxin <=> Pyruvate + 2 NADH + 2 Oxidized ferredoxin (R13049, EC 1.1.1.436). Catalysed by lactate dehydrogenase (NAD+,ferredoxin) subunit LctD: CP523_05835; lactate dehydrogenase (NAD+,ferredoxin) subunit LctC: CP523_05840; lactate dehydrogenase (NAD+,ferredoxin) subunit LctB: CP523_05845.
  Pyruvate <=> (S)-Lactate. (S)-Lactate + 2 NAD+ + 2 Reduced ferredoxin <=> Pyruvate + 2 NADH + 2 Oxidized ferredoxin (R13050, EC 1.1.1.436). Catalysed by lactate dehydrogenase (NAD+,ferredoxin) subunit LctD: CP523_05835; lactate dehydrogenase (NAD+,ferredoxin) subunit LctC: CP523_05840; lactate dehydrogenase (NAD+,ferredoxin) subunit LctB: CP523_05845.
  Mercaptopyruvate <=> L-Cysteine. L-Cysteine + 2-Oxoglutarate <=> Mercaptopyruvate + Glutamate (R00896, EC 2.6.1.1). Catalysed by aspartate aminotransferase: CP523_02785.
  Phosphoenolpyruvate <=> Pyruvate. Nucleoside triphosphate + Pyruvate <=> NDP + Phosphoenolpyruvate (R02320, EC 2.7.1.40). Catalysed by pyruvate kinase: pyk, CP523_13575.
  L-Threonine O-3-phosphate <=> D-1-Aminopropan-2-ol O-phosphate. L-Threonine O-3-phosphate <=> D-1-Aminopropan-2-ol O-phosphate + CO2 (R06530, EC 4.1.1.81). Catalysed by threonine-phosphate decarboxylase: CP523_12965.
  2-Oxoglutarate <=> Succinyl-CoA. 2-Oxoglutarate + CoA + NAD+ <=> Succinyl-CoA + CO2 + NADH + H+ (R08549, EC 1.2.1.105). Catalysed by dihydrolipoyl dehydrogenase: lpdA.
  D-Glutamate <=> D-Glutamine. D-Glutamine + H2O <=> D-Glutamate + Ammonia (R01579, EC 3.5.1.2). Catalysed by glutaminase: glsA.
  2-Methylpropanoyl-CoA <=> 2-Methylprop-2-enoyl-CoA. 2-Methylpropanoyl-CoA + Acceptor <=> 2-Methylprop-2-enoyl-CoA + Reduced acceptor (R02661, EC 1.3.8.1). Catalysed by butyryl-CoA dehydrogenase: CP523_09560, CP523_14770.
  (S)-Methylmalonate semialdehyde <=> Methylmalonate. (S)-Methylmalonate semialdehyde + NAD+ + H2O <=> Methylmalonate + NADH + H+ (R03869, EC 1.2.1.3). Catalysed by aldehyde dehydrogenase (NAD+): CP523_09520.
  Glycerone phosphate <=> Methylglyoxal. Glycerone phosphate <=> Methylglyoxal + Orthophosphate (R01016, EC 4.2.3.3). Catalysed by methylglyoxal synthase: CP523_13400.
  2-Deoxy-5-keto-D-gluconic acid 6-phosphate <=> 2-Deoxy-5-keto-D-gluconic acid. 2-Deoxy-5-keto-D-gluconic acid + ATP <=> 2-Deoxy-5-keto-D-gluconic acid 6-phosphate + ADP (R05661, EC 2.7.1.92). Catalysed by 5-dehydro-2-deoxygluconokinase: iolC (CP523_11680).
  D-Fructose 6-phosphate <=> D-Fructose 1,6-bisphosphate. Diphosphate + D-Fructose 6-phosphate <=> Orthophosphate + D-Fructose 1,6-bisphosphate (R00764, EC 2.7.1.90). Catalysed by ATP-dependent phosphofructokinase / diphosphate-dependent phosphofructokinase: CP523_02900, CP523_13915.
  GTP <=> Guanosine 3'-diphosphate 5'-triphosphate. ATP + GTP <=> AMP + Guanosine 3'-diphosphate 5'-triphosphate (R00429, EC 2.7.6.5). Catalysed by GTP diphosphokinase / guanosine-3',5'-bis(diphosphate) 3'-diphosphatase: CP523_14215; GTP pyrophosphokinase: CP523_11185.
  Guanosine 3'-diphosphate 5'-triphosphate <=> Guanosine 3',5'-bis(diphosphate). Guanosine 3'-diphosphate 5'-triphosphate + H2O <=> Guanosine 3',5'-bis(diphosphate) + Orthophosphate (R03409, EC 3.6.1.11, 3.6.1.40). Catalysed by exopolyphosphatase / guanosine-5'-triphosphate,3'-diphosphate pyrophosphatase: CP523_01995.
  Guanosine 3',5'-bis(diphosphate) <=> GDP. Guanosine 3',5'-bis(diphosphate) + H2O <=> GDP + Diphosphate (R00336, EC 3.1.7.2). Catalysed by GTP diphosphokinase / guanosine-3',5'-bis(diphosphate) 3'-diphosphatase: CP523_14215.
  GDP <=> GTP. GTP + Pyruvate <=> GDP + Phosphoenolpyruvate (R00430, EC 2.7.1.40). Catalysed by pyruvate kinase: pyk, CP523_13575.
  GTP <=> 3',5'-Cyclic GMP. GTP <=> 3',5'-Cyclic GMP + Diphosphate (R00434, EC 4.6.1.1). Catalysed by adenylate cyclase, class 2: CP523_11455.
  Guanine <=> GMP. GMP + Diphosphate <=> Guanine + 5-Phospho-alpha-D-ribose 1-diphosphate (R01229, EC 2.4.2.22, 2.4.2.8). Catalysed by hypoxanthine phosphoribosyltransferase: hpt (CP523_08625), hpt (CP523_13995); xanthine phosphoribosyltransferase: CP523_08390.
  Xanthine <=> Xanthosine 5'-phosphate. Xanthosine 5'-phosphate + Diphosphate <=> Xanthine + 5-Phospho-alpha-D-ribose 1-diphosphate (R02142, EC 2.4.2.22, 2.4.2.8). Catalysed by hypoxanthine phosphoribosyltransferase: hpt; xanthine phosphoribosyltransferase: CP523_08390.
  Xanthosine 5'-phosphate <=> Xanthosine. Xanthosine 5'-phosphate + H2O <=> Xanthosine + Orthophosphate (R02719, EC 3.1.3.5). Catalysed by 2',3'-cyclic-nucleotide 2'-phosphodiesterase / 3'-nucleotidase / 5'-nucleotidase: CP523_12975, CP523_14055.
  Xanthosine <=> Xanthine. Xanthosine + Orthophosphate <=> Xanthine + alpha-D-Ribose 1-phosphate (R02297, EC 2.4.2.1). Catalysed by purine-nucleoside phosphorylase: CP523_08475; purine-nucleoside phosphorylase: deoD.
  dGTP <=> dGMP. dGTP + H2O <=> dGMP + Diphosphate (R01855, EC 3.6.1.-). Catalysed by XTP/dITP diphosphohydrolase: CP523_09750.
  dGTP <=> Deoxyguanosine. dGTP + H2O <=> Deoxyguanosine + Triphosphate (R01856, EC 3.1.5.1). Catalysed by dGTPase: CP523_02160.
  Deoxyguanosine <=> dGMP. dGMP + H2O <=> Deoxyguanosine + Orthophosphate (R01968, EC 3.1.3.5). Catalysed by 2',3'-cyclic-nucleotide 2'-phosphodiesterase / 3'-nucleotidase / 5'-nucleotidase: CP523_12975, CP523_14055.
  Deoxyguanosine <=> Guanine. Deoxyguanosine + Orthophosphate <=> Guanine + 2-Deoxy-D-ribose 1-phosphate (R01969, EC 2.4.2.1). Catalysed by purine-nucleoside phosphorylase: CP523_08475; purine-nucleoside phosphorylase: deoD.
  GTP <=> dGTP. GTP + Formate <=> dGTP + CO2 + H2O (R11633, EC 1.1.98.6). Catalysed by ribonucleoside-triphosphate reductase (formate): nrdD (CP523_08370).
  Dihydrofolate <=> Folate. Dihydrofolate + NAD+ <=> Folate + NADH + H+ (R02235, EC 1.5.1.3). Catalysed by dihydrofolate reductase: CP523_07070.
  Folate <=> Tetrahydrofolate. Tetrahydrofolate + 2 NAD+ <=> Folate + 2 NADH + 2 H+ (R00937, EC 1.5.1.3). Catalysed by dihydrofolate reductase: CP523_07070.
  Folinic acid <=> 5,10-Methenyltetrahydrofolate. ATP + Folinic acid + H+ <=> ADP + Orthophosphate + 5,10-Methenyltetrahydrofolate (R02301, EC 6.3.3.2). Catalysed by 5-formyltetrahydrofolate cyclo-ligase: CP523_09435.
  Tetrahydrofolate <=> 10-Formyltetrahydrofolate. L-Methionyl-tRNA + 10-Formyltetrahydrofolate <=> Tetrahydrofolate + N-Formylmethionyl-tRNA (R03940, EC 2.1.2.9). Catalysed by methionyl-tRNA formyltransferase: CP523_00955.
  Tetrahydrofolate <=> 5,10-Methenyltetrahydrofolate. 5'-Phosphoribosylglycinamide + 5,10-Methenyltetrahydrofolate + H2O <=> 5'-Phosphoribosyl-N-formylglycinamide + Tetrahydrofolate (R04326, EC 2.1.2.2). Catalysed by phosphoribosylglycinamide formyltransferase 1: CP523_01770.
  Folate <=> Tetrahydrofolate. Tetrahydrofolate + 2 NADP+ <=> Folate + 2 NADPH + 2 H+ (R00940, EC 1.5.1.3). Catalysed by dihydrofolate reductase: CP523_07070.
  Dihydrofolate <=> Folate. Dihydrofolate + NADP+ <=> Folate + NADPH + H+ (R02236, EC 1.5.1.3). Catalysed by dihydrofolate reductase: CP523_07070.
  P1,P4-Bis(5'-adenosyl)tetraphosphate <=> ADP. P1,P4-Bis(5'-adenosyl)tetraphosphate + H2O <=> 2 ADP (R00125, EC 3.6.1.41). Catalysed by bis(5'-nucleosyl)-tetraphosphatase (symmetrical): CP523_10680.
  Adenosine <=> Adenine. Adenosine + Orthophosphate <=> Adenine + alpha-D-Ribose 1-phosphate (R01561, EC 2.4.2.1). Catalysed by purine-nucleoside phosphorylase: CP523_08475; purine-nucleoside phosphorylase: deoD; purine-nucleoside/S-methyl-5'-thioadenosine phosphorylase / adenosine deaminase: CP523_01065.
  AMP <=> Adenine. AMP + Diphosphate <=> Adenine + 5-Phospho-alpha-D-ribose 1-diphosphate (R00190, EC 2.4.2.7). Catalysed by adenine phosphoribosyltransferase: CP523_14210.
  ATP <=> 3',5'-Cyclic AMP. ATP <=> 3',5'-Cyclic AMP + Diphosphate (R00089, EC 4.6.1.1). Catalysed by adenylate cyclase, class 2: CP523_11455.
  dATP <=> dADP. dATP + Pyruvate <=> dADP + Phosphoenolpyruvate (R01138, EC 2.7.1.40). Catalysed by pyruvate kinase: pyk, CP523_13575.
  dADP <=> dAMP. ATP + dAMP <=> ADP + dADP (R01547, EC 2.7.4.3). Catalysed by adenylate kinase: CP523_09080.
  dAMP <=> Deoxyadenosine. dAMP + H2O <=> Deoxyadenosine + Orthophosphate (R02088, EC 3.1.3.5). Catalysed by 2',3'-cyclic-nucleotide 2'-phosphodiesterase / 3'-nucleotidase / 5'-nucleotidase: CP523_12975, CP523_14055.
  Deoxyadenosine <=> Deoxyinosine. Deoxyadenosine + H2O <=> Deoxyinosine + Ammonia (R02556, EC 3.5.4.4). Catalysed by adenosine deaminase: CP523_09305.
  Deoxyadenosine <=> Adenine. Deoxyadenosine + Orthophosphate <=> Adenine + 2-Deoxy-D-ribose 1-phosphate (R02557, EC 2.4.2.1). Catalysed by purine-nucleoside phosphorylase: CP523_08475; purine-nucleoside phosphorylase: deoD.
  ATP <=> dATP. ATP + Formate <=> dATP + CO2 + H2O (R11634, EC 1.1.98.6). Catalysed by ribonucleoside-triphosphate reductase (formate): nrdD.
  Sulfite <=> Hydrogen sulfide. Sulfite + 3 NADH + 3 H+ <=> Hydrogen sulfide + 3 NAD+ + 3 H2O (R10146). Catalysed by anaerobic sulfite reductase subunit C: asrC; anaerobic sulfite reductase subunit A: CP523_03225; anaerobic sulfite reductase subunit B: CP523_03220, CP523_07190.
  Cob(I)yrinate a,c diamide <=> Adenosyl cobyrinate a,c diamide. Cob(I)yrinate a,c diamide + ATP <=> Adenosyl cobyrinate a,c diamide + Triphosphate (R05220, EC 2.5.1.17). Catalysed by cob(I)alamin adenosyltransferase: CP523_12935.
  1-(5'-Phosphoribosyl)-5-amino-4-imidazolecarboxamide <=> 5-Amino-4-imidazolecarboxyamide. 1-(5'-Phosphoribosyl)-5-amino-4-imidazolecarboxamide + Diphosphate <=> 5-Amino-4-imidazolecarboxyamide + 5-Phospho-alpha-D-ribose 1-diphosphate (R04378, EC 2.4.2.7). Catalysed by adenine phosphoribosyltransferase: CP523_14210.
  Hypoxanthine <=> Adenine. Adenine + H2O <=> Hypoxanthine + Ammonia (R01244, EC 3.5.4.2). Catalysed by adenine deaminase: ade (CP523_03260).
  Hypoxanthine <=> Deoxyinosine. Deoxyinosine + Orthophosphate <=> Hypoxanthine + 2-Deoxy-D-ribose 1-phosphate (R02748, EC 2.4.2.1). Catalysed by purine-nucleoside phosphorylase: CP523_08475; purine-nucleoside phosphorylase: deoD.
  IMP <=> Hypoxanthine. IMP + Diphosphate <=> Hypoxanthine + 5-Phospho-alpha-D-ribose 1-diphosphate (R01132, EC 2.4.2.8). Catalysed by hypoxanthine phosphoribosyltransferase: hpt.
  Dimethylallyl diphosphate <=> tRNA containing 6-isopentenyladenosine. Dimethylallyl diphosphate + tRNA adenine <=> Diphosphate + tRNA containing 6-isopentenyladenosine (R01122, EC 2.5.1.75). Catalysed by tRNA dimethylallyltransferase: CP523_00155.
  2-Oxobutanoate <=> Propanoyl-CoA. 2-Oxobutanoate + CoA <=> Propanoyl-CoA + Formate (R06987, EC 2.3.1.54). Catalysed by formate C-acetyltransferase: CP523_01540, CP523_02030.
  D-Fructose 1-phosphate <=> Glycerone phosphate. D-Fructose 1-phosphate <=> Glycerone phosphate + D-Glyceraldehyde (R02568, EC 4.1.2.13). Catalysed by fructose-bisphosphate aldolase, class II: fba, CP523_11675.
  D-Fructose 1-phosphate <=> D-Fructose 1,6-bisphosphate. ATP + D-Fructose 1-phosphate <=> ADP + D-Fructose 1,6-bisphosphate (R13203, EC 2.7.1.56). Catalysed by 1-phosphofructokinase: pfkB (CP523_00560).
  D-Fructose <=> D-Fructose 1-phosphate. Protein N(pi)-phospho-L-histidine + D-Fructose <=> Protein histidine + D-Fructose 1-phosphate (R03232, EC 2.7.1.202). Catalysed by fructose PTS system EIIBC or EIIC component: CP523_00565.
  alpha-D-Glucose <=> beta-D-Glucose (R01602, EC 5.1.3.3). Catalysed by aldose 1-epimerase: CP523_02110.
  beta-D-Glucose <=> beta-D-Glucose 6-phosphate. ATP + beta-D-Glucose <=> ADP + beta-D-Glucose 6-phosphate (R01600, EC 2.7.1.2). Catalysed by glucokinase: CP523_05405, CP523_07855.
  alpha-D-Glucose 6-phosphate <=> alpha-D-Glucose. Protein N(pi)-phospho-L-histidine + D-Glucose <=> Protein histidine + alpha-D-Glucose 6-phosphate (R02738, EC 2.7.1.199). Catalysed by sugar PTS system EIIA component: CP523_06910, CP523_08000; glucose PTS system EIICB or EIICBA component: CP523_11215; glucose PTS system EIICBA or EIICB component: CP523_10455, CP523_10460.
  CTP <=> CMP. CTP + H2O <=> CMP + Diphosphate (R00515, EC 3.6.1.-). Catalysed by nucleoside triphosphate pyrophosphatase: CP523_10575.
  CMP <=> Cytidine. CMP + H2O <=> Cytidine + Orthophosphate (R00511, EC 3.1.3.5). Catalysed by 2',3'-cyclic-nucleotide 2'-phosphodiesterase / 3'-nucleotidase / 5'-nucleotidase: CP523_12975, CP523_14055.
  Cytidine <=> Uridine. Cytidine + H2O <=> Uridine + Ammonia (R01878, EC 3.5.4.5). Catalysed by cytidine deaminase: CP523_02195, CP523_04720, CP523_12340.
  Uracil <=> Cytosine. Cytosine + H2O <=> Uracil + Ammonia (R00974, EC 3.5.4.1). Catalysed by cytosine/creatinine deaminase: CP523_10790.
  Cytidine <=> Cytosine. Cytidine + Orthophosphate <=> Cytosine + alpha-D-Ribose 1-phosphate (R02296, EC 2.4.2.2). Catalysed by pyrimidine-nucleoside phosphorylase: deoA.
  CMP <=> Cytidine. ATP + Cytidine <=> ADP + CMP (R00513, EC 2.7.1.48). Catalysed by uridine kinase: CP523_01110, CP523_10825.
  CMP <=> Cytidine. UTP + Cytidine <=> UDP + CMP (R00516). Catalysed by uridine kinase: CP523_01110, CP523_10825.
  CMP <=> Cytidine. GTP + Cytidine <=> GDP + CMP (R00517, EC 2.7.1.48). Catalysed by uridine kinase: CP523_01110, CP523_10825.
  CMP <=> Cytidine. dATP + Cytidine <=> dADP + CMP (R01548). Catalysed by uridine kinase: CP523_01110, CP523_10825.
  CMP <=> Cytidine. dGTP + Cytidine <=> dGDP + CMP (R02091). Catalysed by uridine kinase: CP523_01110, CP523_10825.
  CMP <=> Cytidine. dCTP + Cytidine <=> dCDP + CMP (R02371). Catalysed by uridine kinase: CP523_01110, CP523_10825.
  CMP <=> Cytidine. dUTP + Cytidine <=> dUDP + CMP (R02372). Catalysed by uridine kinase: CP523_01110, CP523_10825.
  CDP <=> CMP. ATP + CMP <=> ADP + CDP (R00512, EC 2.7.4.25). Catalysed by CMP/dCMP kinase: CP523_00075.
  dUDP <=> dUMP. ATP + dUMP <=> ADP + dUDP (R02098, EC 2.7.4.9). Catalysed by dTMP kinase: CP523_08750.
  dUMP <=> dCMP. dCMP + H2O <=> dUMP + Ammonia (R01663, EC 3.5.4.12). Catalysed by dCMP deaminase: CP523_01840, CP523_10140.
  dUTP <=> UTP. UTP + Formate <=> dUTP + CO2 + H2O (R11635, EC 1.1.98.6). Catalysed by ribonucleoside-triphosphate reductase (formate): nrdD.
  CTP <=> dCTP. CTP + Formate <=> dCTP + CO2 + H2O (R11636, EC 1.1.98.6). Catalysed by ribonucleoside-triphosphate reductase (formate): nrdD.
  L-3-Aminobutyryl-CoA <=> Crotonoyl-CoA. L-3-Aminobutyryl-CoA <=> Crotonoyl-CoA + Ammonia (R03030, EC 4.3.1.14). Catalysed by 3-aminobutyryl-CoA ammonia-lyase: CP523_14780, CP523_14785.
  L-Serine <=> Dehydroalanine. L-Serine <=> Dehydroalanine + H2O (R00590, EC 4.3.1.17). Catalysed by L-serine dehydratase: sdaAB, sdaAA.
  L-Serine <=> 5,10-Methylenetetrahydromethanopterin. L-Serine + 5,6,7,8-Tetrahydromethanopterin <=> 5,10-Methylenetetrahydromethanopterin + Glycine + H2O (R09099, EC 2.1.2.1). Catalysed by glycine hydroxymethyltransferase: CP523_14295.
  Chitobiose <=> N-Acetyl-D-glucosamine. Chitobiose + H2O <=> 2 N-Acetyl-D-glucosamine (R00022, EC 3.2.1.52). Catalysed by beta-N-acetylhexosaminidase: CP523_03815; hexosaminidase: CP523_04135, CP523_12355, CP523_12390.
  Heme <=> Biliverdin. Heme + 6 Reduced ferredoxin + 3 Oxygen + 6 H+ <=> Biliverdin + Fe2+ + CO + 6 Oxidized ferredoxin + 3 H2O (R11579, EC 1.14.15.20). Catalysed by heme oxygenase (biliverdin-producing, ferredoxin): CP523_04285.
  Hydroxyproline <=> L-1-Pyrroline-3-hydroxy-5-carboxylate. Hydroxyproline + NAD+ <=> L-1-Pyrroline-3-hydroxy-5-carboxylate + NADH + H+ (R03291, EC 1.5.1.2). Catalysed by pyrroline-5-carboxylate reductase: CP523_07525.
  Hydroxyproline <=> L-1-Pyrroline-3-hydroxy-5-carboxylate. Hydroxyproline + NADP+ <=> L-1-Pyrroline-3-hydroxy-5-carboxylate + NADPH + H+ (R03293, EC 1.5.1.2). Catalysed by pyrroline-5-carboxylate reductase: CP523_07525.
  alpha-D-Ribose 1-phosphate <=> D-Ribose 5-phosphate (R01057, EC 5.4.2.2, 5.4.2.7). Catalysed by phosphoglucomutase: CP523_14665; phosphopentomutase: CP523_15150.
  UMP <=> UTP. UTP + H2O <=> UMP + Diphosphate (R00662, EC 3.6.1.-). Catalysed by nucleoside triphosphate pyrophosphatase: CP523_10575.
  UMP <=> Uridine. UMP + H2O <=> Uridine + Orthophosphate (R00963, EC 3.1.3.5). Catalysed by 2',3'-cyclic-nucleotide 2'-phosphodiesterase / 3'-nucleotidase / 5'-nucleotidase: CP523_12975, CP523_14055.
  UMP <=> Uracil. UMP + Diphosphate <=> Uracil + 5-Phospho-alpha-D-ribose 1-diphosphate (R00966, EC 2.4.2.9). Catalysed by uracil phosphoribosyltransferase: CP523_10135; pyrimidine operon attenuation protein / uracil phosphoribosyltransferase: CP523_14935.
  UMP <=> Uridine. UTP + Uridine <=> UDP + UMP (R00967). Catalysed by uridine kinase: CP523_01110, CP523_10825.
  UMP <=> Uridine. GTP + Uridine <=> GDP + UMP (R00968, EC 2.7.1.48). Catalysed by uridine kinase: CP523_01110, CP523_10825.
  UMP <=> Uridine. ITP + Uridine <=> IDP + UMP (R00970). Catalysed by uridine kinase: CP523_01110, CP523_10825.
  UMP <=> Uridine. dGTP + Uridine <=> dGDP + UMP (R01880). Catalysed by uridine kinase: CP523_01110, CP523_10825.
  UMP <=> Uridine. dTTP + Uridine <=> dTDP + UMP (R02097). Catalysed by uridine kinase: CP523_01110, CP523_10825.
  UMP <=> Uridine. dCTP + Uridine <=> dCDP + UMP (R02327). Catalysed by uridine kinase: CP523_01110, CP523_10825.
  UMP <=> Uridine. dUTP + Uridine <=> dUDP + UMP (R02332). Catalysed by uridine kinase: CP523_01110, CP523_10825.
  Thiamin diphosphate <=> Thiamin monophosphate. Thiamin diphosphate + H2O <=> Thiamin monophosphate + Orthophosphate (R00615, EC 3.6.1.-). Catalysed by ribosome biogenesis GTPase / thiamine phosphate phosphatase: rsgA.
  Thiamin diphosphate <=> Thiamin triphosphate. Thiamin diphosphate + ADP <=> Thiamin triphosphate + AMP (R11319, EC 2.7.4.3). Catalysed by adenylate kinase: CP523_09080.
  myo-Inositol <=> 2,4,6/3,5-Pentahydroxycyclohexanone. myo-Inositol + NAD+ <=> 2,4,6/3,5-Pentahydroxycyclohexanone + NADH + H+ (R01183, EC 1.1.1.18). Catalysed by myo-inositol 2-dehydrogenase / D-chiro-inositol 1-dehydrogenase: iolG (CP523_11695), CP523_11710.
  2,4,6/3,5-Pentahydroxycyclohexanone <=> 3D-3,5/4-Trihydroxycyclohexane-1,2-dione. 2,4,6/3,5-Pentahydroxycyclohexanone <=> 3D-3,5/4-Trihydroxycyclohexane-1,2-dione + H2O (R02782, EC 4.2.1.44). Catalysed by inosose dehydratase: iolE (CP523_11700).
  3D-3,5/4-Trihydroxycyclohexane-1,2-dione <=> 5-Deoxy-D-glucuronate. 3D-3,5/4-Trihydroxycyclohexane-1,2-dione + H2O <=> 5-Deoxy-D-glucuronate (R08603, EC 3.7.1.22). Catalysed by 3D-(3,5/4)-trihydroxycyclohexane-1,2-dione acylhydrolase (decyclizing): iolD (CP523_11690).
  5-Deoxy-D-glucuronate <=> 2-Deoxy-5-keto-D-gluconic acid (R08503, EC 5.3.1.30). Catalysed by 5-deoxy-glucuronate isomerase: CP523_11685.
  meso-2,6-Diaminoheptanedioate <=> UDP-N-acetylmuramoyl-L-alanyl-gamma-D-glutamyl-meso-2,6-diaminopimelate. ATP + UDP-N-acetylmuramoyl-L-alanyl-D-glutamate + meso-2,6-Diaminoheptanedioate <=> ADP + Orthophosphate + UDP-N-acetylmuramoyl-L-alanyl-gamma-D-glutamyl-meso-2,6-diaminopimelate (R02788, EC 6.3.2.13). Catalysed by UDP-N-acetylmuramoyl-L-alanyl-D-glutamate--2,6-diaminopimelate ligase: CP523_14865.
  UDP-N-acetylmuramoyl-L-alanyl-gamma-D-glutamyl-meso-2,6-diaminopimelate <=> UDP-N-acetylmuramoyl-L-alanyl-D-glutamyl-6-carboxy-L-lysyl-D-alanyl-D-alanine. ATP + UDP-N-acetylmuramoyl-L-alanyl-gamma-D-glutamyl-meso-2,6-diaminopimelate + D-Alanyl-D-alanine <=> ADP + Orthophosphate + UDP-N-acetylmuramoyl-L-alanyl-D-glutamyl-6-carboxy-L-lysyl-D-alanyl-D-alanine (R04617, EC 6.3.2.10). Catalysed by UDP-N-acetylmuramoyl-tripeptide--D-alanyl-D-alanine ligase: CP523_14870.
  UDP-N-acetylmuramoyl-L-alanyl-D-glutamyl-6-carboxy-L-lysyl-D-alanyl-D-alanine <=> Undecaprenyl-diphospho-N-acetylmuramoyl-L-alanyl-D-glutamyl-meso-2,6-diaminopimeloyl-D-alanyl-D-alanine. UDP-N-acetylmuramoyl-L-alanyl-D-glutamyl-6-carboxy-L-lysyl-D-alanyl-D-alanine + di-trans,poly-cis-Undecaprenyl phosphate <=> UMP + Undecaprenyl-diphospho-N-acetylmuramoyl-L-alanyl-D-glutamyl-meso-2,6-diaminopimeloyl-D-alanyl-D-alanine (R05630, EC 2.7.8.13). Catalysed by phospho-N-acetylmuramoyl-pentapeptide-transferase: CP523_14875.
  Undecaprenyl-diphospho-N-acetylmuramoyl-L-alanyl-D-glutamyl-meso-2,6-diaminopimeloyl-D-alanyl-D-alanine <=> Undecaprenyl-diphospho-N-acetylmuramoyl-(N-acetylglucosamine)-L-alanyl-D-glutamyl-meso-2,6-diaminopimeloyl-D-alanyl-D-alanine. Undecaprenyl-diphospho-N-acetylmuramoyl-L-alanyl-D-glutamyl-meso-2,6-diaminopimeloyl-D-alanyl-D-alanine + UDP-N-acetyl-alpha-D-glucosamine <=> Undecaprenyl-diphospho-N-acetylmuramoyl-(N-acetylglucosamine)-L-alanyl-D-glutamyl-meso-2,6-diaminopimeloyl-D-alanyl-D-alanine + UDP (R05032, EC 2.4.1.227). Catalysed by UDP-N-acetylglucosamine--N-acetylmuramyl-(pentapeptide) pyrophosphoryl-undecaprenol N-acetylglucosamine transferase: CP523_02810.
  Sucrose <=> D-Glucose + D-Fructose. Sucrose + H2O <=> D-Fructose + D-Glucose (R00801, EC 3.2.1.20). Catalysed by alpha-glucosidase: CP523_03665.
  alpha,alpha'-Trehalose 6-phosphate <=> D-Glucose. H2O + alpha,alpha'-Trehalose 6-phosphate <=> D-Glucose + D-Glucose 6-phosphate (R00837, EC 3.2.1.93). Catalysed by trehalose-6-phosphate hydrolase: treC (CP523_07255).
  D-Glucuronolactone <=> D-Glucarate. D-Glucuronolactone + NAD+ + 2 H2O <=> D-Glucarate + NADH + H+ (R02957, EC 1.2.1.3). Catalysed by aldehyde dehydrogenase (NAD+): CP523_09520.
  Indole-3-acetaldehyde <=> Indole-3-acetate. Indole-3-acetaldehyde + NAD+ + H2O <=> Indole-3-acetate + NADH + H+ (R02678, EC 1.2.1.3). Catalysed by aldehyde dehydrogenase (NAD+): CP523_09520.
  3-Hydroxyanthranilate <=> Cinnavalininate. 2 3-Hydroxyanthranilate + 4 Oxygen <=> Cinnavalininate + 2 Superoxide + 2 Hydrogen peroxide + 2 H+ (R02670, EC 1.11.1.6). Catalysed by catalase: CP523_14300.
  Nicotinate D-ribonucleotide <=> Nicotinate. Nicotinate D-ribonucleotide + Diphosphate + ADP + Orthophosphate <=> Nicotinate + 5-Phospho-alpha-D-ribose 1-diphosphate + ATP + H2O + H+ (R01724, EC 6.3.4.21). Catalysed by nicotinate phosphoribosyltransferase: CP523_00230.
  Nicotinate D-ribonucleotide <=> Deamino-NAD+. Deamino-NAD+ + H2O <=> AMP + Nicotinate D-ribonucleotide (R03004, EC 3.6.1.22). Catalysed by NAD+ diphosphatase: CP523_06105, CP523_12285.
  Nicotinate D-ribonucleotide <=> Nicotinate D-ribonucleoside. Nicotinate D-ribonucleotide + H2O <=> Nicotinate D-ribonucleoside + Orthophosphate (R03346, EC 3.1.3.5). Catalysed by 2',3'-cyclic-nucleotide 2'-phosphodiesterase / 3'-nucleotidase / 5'-nucleotidase: CP523_12975, CP523_14055.
  Nicotinate D-ribonucleoside <=> Nicotinate. Nicotinate D-ribonucleoside + Orthophosphate <=> Nicotinate + alpha-D-Ribose 1-phosphate + H+ (R02295, EC 2.4.2.1). Catalysed by purine-nucleoside phosphorylase: CP523_08475; purine-nucleoside phosphorylase: deoD.
  NAD+ <=> NADP+. ATP + NAD+ <=> ADP + NADP+ (R00104, EC 2.7.1.23). Catalysed by NAD+ kinase: CP523_15090.
  NAD+ <=> Nicotinamide. NAD+ + Histone N6-acetyl-L-lysine + H2O <=> Nicotinamide + Histone-L-lysine + O-Acetyl-ADP-ribose + H+ (R10633, EC 2.3.1.286). Catalysed by NAD-dependent protein deacetylase/lipoamidase: CP523_09385.
  NAD+ <=> Nicotinamide. NAD+ + Protein N6-acetyl-L-lysine + H2O <=> Nicotinamide + Protein lysine + O-Acetyl-ADP-ribose + H+ (R10634, EC 2.3.1.286). Catalysed by NAD-dependent protein deacetylase/lipoamidase: CP523_09385.
  dGDP <=> dGTP. dGTP + Pyruvate <=> dGDP + Phosphoenolpyruvate (R01858, EC 2.7.1.40). Catalysed by pyruvate kinase: pyk, CP523_13575.
  dGDP <=> dGMP. ATP + dGMP <=> ADP + dGDP (R02090, EC 2.7.4.8). Catalysed by guanylate kinase: CP523_00980.
  dCDP <=> dCMP. ATP + dCMP <=> ADP + dCDP (R01665, EC 2.7.4.25). Catalysed by CMP/dCMP kinase: CP523_00075.
  L-Alanine <=> L-Aspartate. L-Aspartate <=> L-Alanine + CO2 (R00397, EC 4.1.1.12). Catalysed by aspartate 4-decarboxylase: aspD.
  L-Alanine <=> D-Alanine (R00401, EC 5.1.1.1). Catalysed by alanine racemase: alr (CP523_12735).
  Pyridoxamine phosphate <=> Pyridoxamine. ATP + Pyridoxamine <=> ADP + Pyridoxamine phosphate (R02493, EC 2.7.1.35). Catalysed by pyridoxine kinase: CP523_00355, CP523_15560.
  2-Dehydro-3-deoxy-D-gluconate <=> (4S)-4,6-Dihydroxy-2,5-dioxohexanoate. 2-Dehydro-3-deoxy-D-gluconate + NAD+ <=> (4S)-4,6-Dihydroxy-2,5-dioxohexanoate + NADH + H+ (R01542, EC 1.1.1.127). Catalysed by 2-dehydro-3-deoxy-D-gluconate 5-dehydrogenase: CP523_03915.
  O-Phospho-L-serine <=> L-Cysteine. O-Phospho-L-serine + Hydrogen sulfide <=> L-Cysteine + Orthophosphate (R07274, EC 2.5.1.47). Catalysed by cysteine synthase: cysK.
  Thiamine <=> 5-(2-Hydroxyethyl)-4-methylthiazole + 4-Amino-5-hydroxymethyl-2-methylpyrimidine. Thiamine + H2O <=> 4-Amino-5-hydroxymethyl-2-methylpyrimidine + 5-(2-Hydroxyethyl)-4-methylthiazole + H+ (R02133, EC 3.5.99.2). Catalysed by thiaminase (transcriptional activator TenA): tenA (CP523_12875).
  4-Amino-5-aminomethyl-2-methylpyrimidine <=> 4-Amino-5-hydroxymethyl-2-methylpyrimidine. 4-Amino-5-aminomethyl-2-methylpyrimidine + H2O <=> 4-Amino-5-hydroxymethyl-2-methylpyrimidine + Ammonia (R09993, EC 3.5.99.2). Catalysed by thiaminase (transcriptional activator TenA): tenA.
  Thymine <=> Thymidine. Thymidine + Orthophosphate <=> Thymine + 2-Deoxy-D-ribose 1-phosphate (R01570, EC 2.4.2.2). Catalysed by pyrimidine-nucleoside phosphorylase: deoA.
  Thymidine <=> dTMP. ATP + Thymidine <=> ADP + dTMP (R01567, EC 2.7.1.21). Catalysed by thymidine kinase: CP523_10105.
  dTTP <=> dTMP. dTTP + H2O <=> dTMP + Diphosphate (R11323, EC 3.6.1.-). Catalysed by nucleoside triphosphate pyrophosphatase: CP523_10575.
  Thymidine <=> dTMP. dTMP + H2O <=> Thymidine + Orthophosphate (R01569, EC 3.1.3.5). Catalysed by 2',3'-cyclic-nucleotide 2'-phosphodiesterase / 3'-nucleotidase / 5'-nucleotidase: CP523_12975, CP523_14055.
  7,8-Diaminononanoate <=> 8-Amino-7-(carboxyamino)nonanoate. 7,8-Diaminononanoate + CO2 <=> 8-Amino-7-(carboxyamino)nonanoate (R12933, EC 6.3.3.3). Catalysed by dethiobiotin synthetase: bioD.
  Biotin <=> Biotinyl-5'-AMP. ATP + Biotin <=> Diphosphate + Biotinyl-5'-AMP (R01074, EC 6.3.4.15). Catalysed by BirA family transcriptional regulator, biotin operon repressor / biotin---[acetyl-CoA-carboxylase] ligase: CP523_02010.
  Biotinyl-5'-AMP <=> Holo-[carboxylase]. Biotinyl-5'-AMP + Apo-[carboxylase] <=> AMP + Holo-[carboxylase] (R05145, EC 6.3.4.15). Catalysed by BirA family transcriptional regulator, biotin operon repressor / biotin---[acetyl-CoA-carboxylase] ligase: CP523_02010.
  HCO3- <=> CO2. HCO3- + H+ <=> CO2 + H2O (R10092, EC 4.2.1.1). Catalysed by carbonic anhydrase: CP523_01925.
  Starch <=> Dextrin. Starch <=> Dextrin + Maltose (R02112, EC 3.2.1.133). Catalysed by cyclomaltodextrinase / maltogenic alpha-amylase / neopullulanase: CP523_06785.
  Cyclomaltodextrin <=> Maltodextrin. Cyclomaltodextrin + H2O <=> Maltodextrin (R03122, EC 3.2.1.54). Catalysed by cyclomaltodextrinase / maltogenic alpha-amylase / neopullulanase: CP523_06785.
  Maltodextrin <=> Maltose. Maltodextrin + H2O <=> Maltose (R11262, EC 3.2.1.133). Catalysed by cyclomaltodextrinase / maltogenic alpha-amylase / neopullulanase: CP523_06785.
  Maltose <=> D-Glucose. Maltose + H2O <=> 2 D-Glucose (R00028, EC 3.2.1.20). Catalysed by alpha-glucosidase: CP523_03665.
  Maltose <=> D-Glucose. Amylose + n D-Glucose <=> n Maltose (R05196, EC 2.4.1.25). Catalysed by 4-alpha-glucanotransferase: malQ.
  Tetrahydrobiopterin <=> 7,8-Dihydrobiopterin. Tetrahydrobiopterin + NADP+ <=> 7,8-Dihydrobiopterin + NADPH + H+ (R11765, EC 1.5.1.3). Catalysed by dihydrofolate reductase: CP523_07070.
  N-Acetylneuraminate <=> N-Acetyl-D-mannosamine. N-Acetylneuraminate <=> N-Acetyl-D-mannosamine + Pyruvate (R01811, EC 4.1.3.3). Catalysed by N-acetylneuraminate lyase: CP523_10750.
  Galactosylceramide <=> GM4. Galactosylceramide + N-Acetylneuraminate <=> GM4 + H2O (R04018, EC 3.2.1.18). Catalysed by sialidase-1: CP523_01750.
  (GalNAc)2 (GlcA)1 (S)2 <=> DWA-2. G12336 + H2O <=> DWA-2 + N-Acetylgalactosamine 4-sulfate (R07825, EC 3.2.1.35). Catalysed by hyaluronoglucosaminidase: CP523_03555, CP523_04220, CP523_04915, CP523_04930, CP523_04950, CP523_05130.
  Molybdoenzyme molybdenum cofactor <=> Guanylyl molybdenum cofactor. Molybdoenzyme molybdenum cofactor + GTP <=> Guanylyl molybdenum cofactor + Diphosphate (R11581, EC 2.7.7.77). Catalysed by molybdenum cofactor guanylyltransferase: CP523_15645.
  Propanoate <=> Propanoyl-CoA. Acetyl-CoA + Propanoate <=> Acetate + Propanoyl-CoA (R00928, EC 2.8.3.1). Catalysed by propionate CoA-transferase: CP523_05140.
  Propanoate <=> Propanoyl phosphate. ATP + Propanoate <=> ADP + Propanoyl phosphate (R01353, EC 2.7.2.1). Catalysed by acetate kinase: CP523_00860, CP523_14710.
  D-Galactosamine 6-phosphate <=> D-Tagatose 6-phosphate. D-Galactosamine 6-phosphate + H2O <=> D-Tagatose 6-phosphate + Ammonia (R08365, EC 3.5.99.-). Catalysed by D-galactosamine 6-phosphate deaminase/isomerase: CP523_09600.
  D-Tagatose 6-phosphate <=> D-Tagatose 1,6-bisphosphate. D-Tagatose 6-phosphate + ATP <=> D-Tagatose 1,6-bisphosphate + ADP (R03236, EC 2.7.1.11). Catalysed by 6-phosphofructokinase 1: pfkA; ATP-dependent phosphofructokinase / diphosphate-dependent phosphofructokinase: CP523_02900, CP523_13915.
